Organism: Escherichia coli
Category: Metabolic

## Summary
Phospholipids are membrane components in E. coli. The major phospholipids of E. coli are phosphatidylethanolamine, phosphatidylglycerol and cardiolipin. All phospholipids contain sn-glycerol-3-phosphate esterified with fatty acids at the sn-1 and sn-2 positions. The reaction starts from a glycerone phosphate (dihydroxyacetone phosphate) produced in glycolysis. The glycerone phosphate is transformed to a sn-glycerol 3-phosphate (glycerol 3 phosphate) by NADPH driven glycerol-3-phosphate dehydrogenase. Sn-glycerol 3-phosphate is transformed to a 1-acyl-sn-glycerol 3-phosphate(1-oleyl-2-lyso-phosphatidate , 1-palmitoylglycerol 3-phosphate , 1-stearoyl-sn-glycerol 3-phosphate). This can be achieve by a sn-glycerol-3-phosphate 1-0-acyltransferase that interacts either with a long-chain acyl-CoA or with an acyl-[acp]. The 1-acyl-sn-glycerol 3-phosphate is transformed into a 1,2-diacyl-sn-glycerol 3-phosphate through a 1-acylglycerol-3-phosphate O-acyltransferase. This compound is then converted into a CPD-diacylglycerol through a CTP (phosphatidate cytididyltransferase. CPD-diacylglycerol can be transformed either to a L-1-phosphatidylserine or a L-1-phosphatidylglycerol-phosphate through a phosphatidylserine synthase or a phosphatidylglycerophosphate synthase respectively. The L-1-phosphatidylserine transforms into L-1-phosphatidylethanolamine through a phosphatidylserine decarboxylase, o the other hand L-1-phosphatidylglycerol-phosphate gets transformed into a L-1-phosphatidyl-glycerol through a phosphatidylglycerophosphatase. These 2 products combines produce a cardiolipin and a ethanolamine. The L-1 phosphatidyl-glycerol can also interact with cardiolipin synthase resulting in a glycerol and a cardiolipin.

## Proteins
Glycerol-3-phosphate dehydrogenase [NAD(P)+] (gpsA, P0A6S7); Glycerol-3-phosphate acyltransferase (plsB, P0A7A7); 1-acyl-sn-glycerol-3-phosphate acyltransferase (plsC, P26647); Phosphatidate cytidylyltransferase (cdsA, P0ABG1); CDP-diacylglycerol--serine O-phosphatidyltransferase (pssA, P23830); Phosphatidylserine decarboxylase proenzyme (psd, P0A8K1); CDP-diacylglycerol--glycerol-3-phosphate 3-phosphatidyltransferase (pgsA, P0ABF8); Phosphatidylglycerophosphatase B (pgpB, P0A924); Phosphatidylglycerophosphatase A (pgpA, P18200); Cardiolipin synthase C (clsC, P75919)

## Metabolites
Carbon dioxide; CDP-DG(18:1(9Z)/18:1(9Z)); Coenzyme A; Cytidine monophosphate; Cytidine triphosphate; DG(18:1(9Z)/18:1(9Z)/0:0); Dihydroxyacetone phosphate; Ethanolamine; Glycerol 3-phosphate; Hydrogen Ion; L-Serine; LysoPA(18:1(9Z)/0:0); NADP; NADPH; Oleoyl-CoA; PE(18:1(9Z)/18:1(9Z)); PG(18:1(9Z)/18:1(9Z)); PGP(18:1(9Z)/18:1(9Z)); Phosphate; PS(18:1(9Z)/18:1(9Z)); Pyrophosphate; Water

## Reactions among these elements
1. DG(18:1(9Z)/18:1(9Z)/0:0) + Cytidine triphosphate + Hydrogen Ion => 2 CDP-DG(18:1(9Z)/18:1(9Z)) + Pyrophosphate; enzyme: CDP-diglyceride synthetase (cdsA)
2. L-Serine + CDP-DG(18:1(9Z)/18:1(9Z)) => Cytidine monophosphate + PS(18:1(9Z)/18:1(9Z)); enzyme: CDP-diacylglycerol--serine O-phosphatidyltransferase, phosphatidylserine synthase (pssA)
3. PS(18:1(9Z)/18:1(9Z)) + Hydrogen Ion => PE(18:1(9Z)/18:1(9Z)) + Carbon dioxide; enzyme: phosphatidylserine decarboxylase (psd)
4. Dihydroxyacetone phosphate + Hydrogen Ion + NADPH => NADP + Glycerol 3-phosphate; enzyme: glycerol-3-phosphate dehydrogenase (aerobic) (gpsA)
5. 2 CDP-DG(18:1(9Z)/18:1(9Z)) + Glycerol 3-phosphate => 2 PGP(18:1(9Z)/18:1(9Z)) + Cytidine monophosphate + Hydrogen Ion; enzyme: phosphatidylglycerophosphate synthase (pgsA), CDP-diacylglycerol--glycerol-3-phosphate 3-phosphatidyltransferase
6. PGP(18:1(9Z)/18:1(9Z)) + Water => Phosphate + PG(18:1(9Z)/18:1(9Z)); enzyme: phosphatidylglycerophosphatase  (pgpB, pgpA)
7. Oleoyl-CoA + Glycerol 3-phosphate => Coenzyme A + LysoPA(18:1(9Z)/0:0); enzyme: Glycerol-3-phosphate acyltransferase, glycerol-3-phosphate acyltransferase (plsB)

## References
PMID 26443744

Pathway: Phospholipid Biosynthesis CL(18:1(9Z)/18:1(9Z)/19:0cycw8/17:0cycw7) (PW755785)